One subsystem of Prevotella_pallens_ATCC_700821 (opencobra/cobratoolbox), a genome-scale metabolic model of Prevotella pallens ATCC 700821: 8 reactions and 2 genes.

1. Isoleucine Transaminase, EC 2.6.1.42
   2-Oxoglutarate + L-isoleucine ⇌ 3-methyl-2-oxopentanoate + L-glutamate(1-)  (cytosol)
   Genes: 997353.4.peg.1452

2. 2-oxoisovalerate dehydrogenase (acylating; 3-methyl-2-oxopentanoate), EC 1.2.1, 1.2.1.25
   3-methyl-2-oxopentanoate + Coenzyme A + Nicotinamide adenine dinucleotide → 2-methylbutanoyl-CoA(4-) + carbon dioxide + Nicotinamide adenine dinucleotide - reduced  (cytosol)
   Genes: unknown gene

3. Leucine Transaminase, EC 2.6.1.42, 2.6.1.6, 2.6.1.67
   2-Oxoglutarate + L-leucine ⇌ 4-methyl-2-oxopentanoate + L-glutamate(1-)  (cytosol)
   Genes: 997353.4.peg.1452

4. 2-oxoisovalerate dehydrogenase (acylating; 4-methyl-2-oxopentaoate), EC 1.2.1, 1.2.1.25
   4-methyl-2-oxopentanoate + Coenzyme A + Nicotinamide adenine dinucleotide ⇌ carbon dioxide + Isovaleryl-CoA + Nicotinamide adenine dinucleotide - reduced  (cytosol)
   Genes: unknown gene

5. Valine Transaminase, EC 2.6.1.42, 2.6.1.6
   2-Oxoglutarate + L-valine ⇌ 3-methyl-2-oxobutanoate + L-glutamate(1-)  (cytosol)
   Genes: 997353.4.peg.1452

6. 2-oxoisovalerate dehydrogenase (acylating; 3-methyl-2-oxobutanoate), EC 1.2.1.25
   3-methyl-2-oxobutanoate + Coenzyme A + Nicotinamide adenine dinucleotide → carbon dioxide + isobutyryl-CoA(4-) + Nicotinamide adenine dinucleotide - reduced  (cytosol)

7. Leucine oxidation by gut bacteria
   2 Water + 3 L-leucine → carbon dioxide + 2 Isocaproate + Isovalerate, 3-Methylbutanoate + 3 Ammonium  (cytosol)

8. Methylmalonyl Coenzyme A Decarboxylase, EC 4.1.1.41, 4.1.1.9
   proton + (S)-methylmalonyl-CoA(5-) → carbon dioxide + Propanoyl-CoA  (cytosol)
   Genes: g.28900.CDS.1296

Genes: 997353.4.peg.1452, g.28900.CDS.1296

Subsystem: Valine, leucine, and isoleucine metabolism